AGORA2 Vibrio parahaemolyticus BB22OP: Tyrosine metabolism
Organism: Vibrio parahaemolyticus BB22OP
13 reactions and 28 genes.

1. 3, 4-Dihydroxyphenylethyleneglycol:NAD+ Oxidoreductase, EC 1.1.1.1
   3,4-Dihydroxymandelaldehyde + H+ + NADH <-> 3,4-Dihydroxyphenylethyleneglycol + NAD+  (cytosol)
   Genes: VPBB_RS06805 or WP_015296031.1 or VPBB_RS17805 or WP_015296686.1 or WP_015313037.1 or WP_015296573.1 or VPBB_RS09930

2. 5 carboxymethyl 2 hydroxymuconate delta isomerase, EC 5.3.3.10
   5-Carboxymethyl-2-hydroxymuconate <-> 5-Carboxy-2-oxohept-3-enedioate  (cytosol)
   Genes: WP_015296167.1 or VPBB_RS01290

3. Arogenate dehydrogenase (NAD+), EC 1.3.1.43
   L-Arogenate + NAD+ <-> CO2 + NADH + L-tyrosine  (cytosol)
   Genes: 1211705.3.522_10_23.peg

4. 2-iminoacetate synthase
   S-Adenosyl-L-methionine + NADPH + L-tyrosine <-> 5-Deoxyadenosine + H+ + Iminoglycine + L-methionine + NADP+ + p-Cresol  (cytosol)
   Genes: 1211705.3.2904.peg

5. Tyrosine Transaminase, EC 2.6.1.1, 2.6.1.5, 2.6.1.57, 2.6.1.9
   2-Oxoglutarate + L-tyrosine <-> 3-(4-hydroxyphenyl)pyruvate + L-glutamate  (cytosol)
   Genes: 1211705.3.1075_20.peg or 1211705.3.1774_21.peg or 1211705.3.3874_21.peg or 1211705.3.4056_21.peg

6. 4-Hydroxyphenylpyruvate:Oxygen Oxidoreductase, EC 1.13.11.27
   3-(4-hydroxyphenyl)pyruvate + O2 -> CO2 + homogentisate  (cytosol)
   Genes: (VPBB_RS06465 or WP_015296635.1) or (WP_015296635.1 or VPBB_RS06465)

7. Homogentisate:Oxygen 1, 2-Oxidoreductase (Decyclizing), EC 1.13.11.5
   homogentisate + O2 -> 4-maleylacetoacetate + H+  (cytosol)
   Genes: VPBB_RS06470

8. indolepyruvate ferredoxin oxidoreductase (hydroxyphenylpyvurate), EC 1.2.7.8
   3-(4-hydroxyphenyl)pyruvate + CoA + Oxidized ferredoxin + H+ <-> CO2 + Reduced ferredoxin + 4-Hydroxyphenylacetyl-CoA  (cytosol)

9. phenylacetate-CoA ligase (hydroxyphenylacetate), EC 6.2.1.-
   4-hydroxyphenylacetate + ATP + CoA <-> AMP + 4-Hydroxyphenylacetyl-CoA + Diphosphate  (cytosol)

10. 3-Maleylpyruvate cis-trans-isomerase
   Maleylpyruvate <-> 3-Fumarylpyruvate  (cytosol)
   Genes: WP_005482527.1

11. prephenate dehydrogenase, EC 1.3.1.12
   NAD+ + Prephenate -> 3-(4-hydroxyphenyl)pyruvate + CO2 + NADH  (cytosol)
   Genes: 1211705.3.522_10_23.peg

12. PrephenateNADP+ oxidoreductase(decarboxylating), EC 1.3.1.13
   NADP+ + Prephenate -> 3-(4-hydroxyphenyl)pyruvate + CO2 + NADPH  (cytosol)
   Genes: VPBB_RS02615

13. ATP:[protein]-L-tyrosine O-phosphotransferase (receptor-type)
   ATP + H+ + Protein tyrosine <-> Protein Tyrosine Phosphate + ADP  (cytosol)
   Genes: WP_005459985.1 or WP_025442807.1 or WP_029825801.1 or WP_005461251.1 or WP_049878158.1 or WP_015297110.1 or WP_005483559.1 or WP_015313587.1

Genes: 1211705.3.2904.peg, VPBB_RS06805, WP_015296031.1, VPBB_RS17805, WP_015296686.1, WP_015313037.1, WP_015296573.1, VPBB_RS09930, VPBB_RS06465, WP_015296635.1, WP_015296167.1, VPBB_RS01290, VPBB_RS06470, 1211705.3.522_10_23.peg, WP_005482527.1, VPBB_RS02615, WP_005459985.1, WP_025442807.1, WP_029825801.1, WP_005461251.1, WP_049878158.1, WP_015297110.1, WP_005483559.1, WP_015313587.1, 1211705.3.1075_20.peg, 1211705.3.1774_21.peg, 1211705.3.3874_21.peg, 1211705.3.4056_21.peg